Thiamine metabolism - Flavobacteriaceae bacterium UJ101
KEGG pathway fbu00730
Organism: Flavobacteriaceae bacterium UJ101 (Prokaryotes > Bacteria > Bacteroidota > unclassified Flavobacteriaceae)
Derived from the reference map by orthology, which does not show that the pathway is active here.
Class: Metabolism > Metabolism of cofactors and vitamins

[Thiamine biosynthesis, prokaryotes, AIR (+ DXP/tyrosine) => TMP/TPP (module M00127, partly present)]
1. Sulfur-carrier protein => Adenylyl-[sulfur-carrier protein]. Reaction R07459. No gene is listed for this step.
2. Adenylyl-[sulfur-carrier protein] => Thiocarboxy-[sulfur-carrier protein]. Reaction R07461. No gene is listed for this step.
3. New starting compound: L-Tyrosine => Iminoglycine. L-Tyrosine + S-Adenosyl-L-methionine + Reduced acceptor <=> Iminoglycine + 4-Cresol + 5'-Deoxyadenosine + L-Methionine + Acceptor (R10246, EC 4.1.99.19). Catalysed by 2-iminoacetate synthase: thiH (UJ101_02708).
4. 1-Deoxy-D-xylulose 5-phosphate + Iminoglycine + Thiocarboxy-[sulfur-carrier protein] => 2-[(2R,5Z)-2-Carboxy-4-methylthiazol-5(2H)-ylidene]ethyl phosphate. 1-Deoxy-D-xylulose 5-phosphate + Iminoglycine + Thiocarboxy-[sulfur-carrier protein] <=> 2-[(2R,5Z)-2-Carboxy-4-methylthiazol-5(2H)-ylidene]ethyl phosphate + Sulfur-carrier protein + 2 H2O (R10247, EC 2.8.1.10). Catalysed by thiazole synthase: thiG (UJ101_02707).
5. 2-[(2R,5Z)-2-Carboxy-4-methylthiazol-5(2H)-ylidene]ethyl phosphate => 2-(2-Carboxy-4-methylthiazol-5-yl)ethyl phosphate. Reaction R09977. No gene is listed for this step.
6. New starting compound: Aminoimidazole ribotide => 4-Amino-2-methyl-5-(phosphooxymethyl)pyrimidine. Aminoimidazole ribotide + S-Adenosyl-L-methionine <=> 4-Amino-2-methyl-5-(phosphooxymethyl)pyrimidine + 5'-Deoxyadenosine + L-Methionine + Formate + CO (R03472, EC 4.1.99.17). Catalysed by phosphomethylpyrimidine synthase: thiC (UJ101_02703).
7. 4-Amino-2-methyl-5-(phosphooxymethyl)pyrimidine => 4-Amino-5-hydroxymethyl-2-methylpyrimidine diphosphate. ATP + 4-Amino-2-methyl-5-(phosphooxymethyl)pyrimidine <=> ADP + 4-Amino-5-hydroxymethyl-2-methylpyrimidine diphosphate (R04509, EC 2.7.4.7). Catalysed by hydroxymethylpyrimidine/phosphomethylpyrimidine kinase: UJ101_02705.
8. 4-Amino-5-hydroxymethyl-2-methylpyrimidine diphosphate + 2-(2-Carboxy-4-methylthiazol-5-yl)ethyl phosphate => Thiamin monophosphate. 4-Amino-5-hydroxymethyl-2-methylpyrimidine diphosphate + 2-(2-Carboxy-4-methylthiazol-5-yl)ethyl phosphate <=> Thiamin monophosphate + Diphosphate + CO2 (R10712, EC 2.5.1.3). Catalysed by thiamine-phosphate pyrophosphorylase: thiE (UJ101_02704), UJ101_02706.
9. Thiamin monophosphate => Thiamin diphosphate. ATP + Thiamin monophosphate <=> ADP + Thiamin diphosphate (R00617, EC 2.7.4.16). Catalysed by thiamine-monophosphate kinase: thiL (UJ101_01006).

[Thiamine salvage pathway, HMP/HET => TMP (module M00899, partly present)]
1. 5-(2-Hydroxyethyl)-4-methylthiazole => 4-Methyl-5-(2-phosphooxyethyl)thiazole. Reaction R04448. No gene is listed for this step.
2. New starting compound: 4-Amino-5-hydroxymethyl-2-methylpyrimidine => 4-Amino-2-methyl-5-(phosphooxymethyl)pyrimidine. ATP + 4-Amino-5-hydroxymethyl-2-methylpyrimidine <=> ADP + 4-Amino-2-methyl-5-(phosphooxymethyl)pyrimidine (R03471, EC 2.7.1.49). Catalysed by hydroxymethylpyrimidine/phosphomethylpyrimidine kinase: UJ101_02705.
3. 4-Amino-2-methyl-5-(phosphooxymethyl)pyrimidine => 4-Amino-5-hydroxymethyl-2-methylpyrimidine diphosphate. Reaction R04509 (UJ101_02705), as in step 7 of module M00127.
4. 4-Amino-5-hydroxymethyl-2-methylpyrimidine diphosphate + 4-Methyl-5-(2-phosphooxyethyl)thiazole => Thiamin monophosphate. 4-Amino-5-hydroxymethyl-2-methylpyrimidine diphosphate + 4-Methyl-5-(2-phosphooxyethyl)thiazole <=> Diphosphate + Thiamin monophosphate (R03223, EC 2.5.1.3). Catalysed by thiamine-phosphate pyrophosphorylase: thiE, UJ101_02706.

[Further reactions]
* Glycine => Iminoglycine. Glycine + Oxygen <=> Iminoglycine + Hydrogen peroxide (R07463, EC 1.4.3.19). Catalysed by glycine oxidase: UJ101_00970.
* Thiamin monophosphate => Thiamine. Thiamin monophosphate + H2O <=> Thiamine + Orthophosphate (R02135, EC 3.1.3.100). Catalysed by ribosome biogenesis GTPase / thiamine phosphate phosphatase: rsgA|engC (UJ101_02205).
* Thiamine => Thiamin diphosphate. ATP + Thiamine <=> AMP + Thiamin diphosphate (R00619, EC 2.7.6.2). Catalysed by thiamine pyrophosphokinase: thiN|TPK1|THI80 (UJ101_00038).
* Thiamin diphosphate => Thiamin monophosphate. Thiamin diphosphate + H2O <=> Thiamin monophosphate + Orthophosphate (R00615, EC 3.6.1.-). Catalysed by ribosome biogenesis GTPase / thiamine phosphate phosphatase: rsgA|engC.
* Thiamin diphosphate => Thiamin triphosphate. Thiamin diphosphate + ADP <=> Thiamin triphosphate + AMP (R11319, EC 2.7.4.3). Catalysed by adenylate kinase: adk|AK (UJ101_00796).
* D-Glyceraldehyde 3-phosphate + Pyruvate => 1-Deoxy-D-xylulose 5-phosphate. Pyruvate + D-Glyceraldehyde 3-phosphate <=> 1-Deoxy-D-xylulose 5-phosphate + CO2 (R05636, EC 2.2.1.7). Catalysed by 1-deoxy-D-xylulose-5-phosphate synthase: dxs (UJ101_01675).
* [Enzyme]-cysteine + L-Cysteine => [Enzyme]-S-sulfanylcysteine. [Enzyme]-cysteine + L-Cysteine <=> [Enzyme]-S-sulfanylcysteine + L-Alanine (R07460, EC 2.8.1.7). Catalysed by cysteine desulfurase: iscS|NFS1 (UJ101_02581).

[Compounds on the reference map, across all species]
NAD+; Pyridoxal phosphate; Pyruvate; Glycine; Thiamin diphosphate; L-Tyrosine; L-Cysteine; D-Glyceraldehyde 3-phosphate; Thiamine; Thiamin monophosphate; 4-Amino-5-hydroxymethyl-2-methylpyrimidine; Thiamine acetic acid; Thiamin triphosphate; Aminoimidazole ribotide; 5-(2-Hydroxyethyl)-4-methylthiazole; 4-Methyl-5-(2-phosphooxyethyl)thiazole; 4-Amino-2-methyl-5-(phosphooxymethyl)pyrimidine; 4-Amino-5-hydroxymethyl-2-methylpyrimidine diphosphate; Thiamine aldehyde; 1-Deoxy-D-xylulose 5-phosphate; Iminoglycine; Sulfur-carrier protein; [Enzyme]-cysteine; [Enzyme]-S-sulfanylcysteine; Adenylyl-[sulfur-carrier protein]; Thiocarboxy-[sulfur-carrier protein]; N-Formyl-4-amino-5-aminomethyl-2-methylpyrimidine; 2-[(2R,5Z)-2-Carboxy-4-methylthiazol-5(2H)-ylidene]ethyl phosphate; 2-(2-Carboxy-4-methylthiazol-5-yl)ethyl phosphate; 4-Amino-5-aminomethyl-2-methylpyrimidine; ADP-5-ethyl-4-methylthiazole-2-carboxylate

[Related pathways]
* Glycolysis / Gluconeogenesis; Purine metabolism; Glycine, serine and threonine metabolism; Cysteine and methionine metabolism; Phenylalanine, tyrosine and tryptophan biosynthesis; Vitamin B6 metabolism
